D-Glutamine and D-glutamate metabolism in Gardnerella vaginalis
Subsystem of 2702.469 (emmamglass/bacterialvaginosis_interactions), a genome-scale metabolic model of Gardnerella vaginalis. It holds 3 reactions and 5 genes.
The model file names no subsystems; reactions are grouped by the subsystem or pathway that their identifiers have in BiGG, VMH, KEGG or MetaCyc, so a group may be only a fragment of its pathway.
Gene identifiers with a prefix, such as gvg:HMPREF0421_20475, appear to be sequence matches in KEGG and can belong to other species.

1. UDP-N-acetylmuramate:L-alanine ligase (ADP-forming), EC 6.3.2.8
   UDP-MurNAc + ATP + L-Alanine → UDP-N-acetylmuramoyl-L-alanine + ADP + Phosphate + H+  (cytosol)
   Genes: gvg:HMPREF0421_20475 or ndk:I601_2734

2. UDP-N-acetylmuramoyl-L-alanine:D-glutamate ligase(ADP-forming), EC 6.3.2.9
   D-Glutamate + UDP-N-acetylmuramoyl-L-alanine + ATP → UDP-N-acetylmuramoyl-L-alanyl-D-glutamate + ADP + Phosphate + H+  (cytosol)
   Genes: jli:EXU32_08840 or gvg:HMPREF0421_20472

3. Glutamate Racemase, EC 5.1.1.3
   L-Glutamate ⇌ D-Glutamate  (cytosol)
   Genes: gvg:HMPREF0421_20490

Genes: gvg:HMPREF0421_20475, ndk:I601_2734, jli:EXU32_08840, gvg:HMPREF0421_20472, gvg:HMPREF0421_20490